Probable phospholipid-transporting ATPase IK (gene ATP8B3, UniProt O60423, HMDBP01489, locus 19p13.3); also called ATPase class I type 8B member 3 (part 12 of 22)

Organism: Homo sapiens

Associated metabolites:
PC(TXB2/22:5(4Z,7Z,10Z,13Z,16Z)); PC(TXB2/22:5(7Z,10Z,13Z,16Z,19Z)); PC(TXB2/22:6(4Z,7Z,10Z,13Z,16Z,19Z)); PC(TXB2/24:0); PC(TXB2/24:1(15Z)); PC(TXB2/2:0); PC(TXB2/DiMe(11,3)); PC(TXB2/DiMe(11,5)); PC(TXB2/DiMe(13,5)); PC(TXB2/DiMe(9,3)); PC(TXB2/DiMe(9,5)); PC(TXB2/P-16:0); PC(TXB2/P-18:0); PC(TXB2/P-18:1(11Z)); PC(TXB2/P-18:1(9Z)); PA(10:0/13:0); PA(10:0/17:0); PA(10:0/18:1(12Z)-2OH(9,10)); PA(10:0/18:1(12Z)-O(9S,10R)); PA(10:0/18:1(9Z)-O(12,13)); PA(10:0/18:2(10E,12Z)+=O(9)); PA(10:0/18:2(9Z,11E)+=O(13)); PA(10:0/18:3(10,12,15)-OH(9)); PA(10:0/18:3(9,11,15)-OH(13)); PA(10:0/19:0); PA(10:0/20:3(5Z,11Z,14Z)-O(8,9)); PA(10:0/20:3(5Z,8Z,11Z)-O(14R,15S)); PA(10:0/20:3(5Z,8Z,14Z)-O(11S,12R)); PA(10:0/20:3(6,8,11)-OH(5)); PA(10:0/20:3(8Z,11Z,14Z)-2OH(5,6)); PA(10:0/20:3(8Z,11Z,14Z)-O(5,6)); PA(10:0/20:4(5E,8Z,12Z,14Z)-OH(11R)); PA(10:0/20:4(5Z,7E,11Z,14Z)-OH(9)); PA(10:0/20:4(5Z,8Z,10E,14Z)-OH(12S)); PA(10:0/20:4(5Z,8Z,11Z,13E)+=O(15)); PA(10:0/20:4(5Z,8Z,11Z,13E)-OH(15S)); PA(10:0/20:4(5Z,8Z,11Z,14Z)-OH(16R)); PA(10:0/20:4(5Z,8Z,11Z,14Z)-OH(17)); PA(10:0/20:4(5Z,8Z,11Z,14Z)-OH(18R)); PA(10:0/20:4(5Z,8Z,11Z,14Z)-OH(19S)); PA(10:0/20:4(5Z,8Z,11Z,14Z)-OH(20)); PA(10:0/20:4(6E,8Z,11Z,13E)-2OH(5S,15S)); PA(10:0/20:4(6E,8Z,11Z,14Z)+=O(5)); PA(10:0/20:4(6E,8Z,11Z,14Z)-OH(5S)); PA(10:0/20:4(6Z,8E,10E,14Z)-2OH(5S,12R)); PA(10:0/20:4(7E,9E,11Z,13E)-3OH(5S,6R,15S)); PA(10:0/20:4(8Z,11Z,14Z,17Z)-2OH(5S,6R)); PA(10:0/20:5(5Z,8Z,10E,14Z,17Z)-OH(12)); PA(10:0/20:5(5Z,8Z,11Z,14Z,16E)-OH(18)); PA(10:0/20:5(5Z,8Z,11Z,14Z,16E)-OH(18R)); PA(10:0/20:5(6E,8Z,11Z,14Z,17Z)-OH(5)); PA(10:0/20:5(7Z,9Z,11E,13E,17Z)-3OH(5,6,15)); PA(10:0/21:0); PA(10:0/22:0); PA(10:0/22:5(4Z,7Z,10Z,13Z,19Z)-O(16,17)); PA(10:0/22:6(4Z,7Z,10Z,12E,16Z,19Z)-OH(14)); PA(10:0/22:6(4Z,7Z,10Z,13E,15E,19Z)-OH(17)); PA(10:0/22:6(4Z,7Z,11E,13Z,15E,19Z)-2OH(10S,17)); PA(10:0/22:6(4Z,8Z,10Z,13Z,16Z,19Z)-OH(7)); PA(10:0/22:6(5Z,7Z,10Z,13Z,16Z,19Z)-OH(4)); PA(10:0/22:6(5Z,8E,10Z,13Z,15E,19Z)-2OH(7S, 17S)); PA(10:0/5-iso PGF2VI); PA(10:0/6 keto-PGF1alpha); PA(10:0/8:0); PA(10:0/a-13:0); PA(10:0/a-15:0); PA(10:0/a-17:0); PA(10:0/a-21:0); PA(10:0/a-25:0); PA(10:0/i-12:0); PA(10:0/i-13:0); PA(10:0/i-14:0); PA(10:0/i-15:0); PA(10:0/i-16:0); PA(10:0/i-17:0); PA(10:0/i-18:0); PA(10:0/i-19:0); PA(10:0/i-20:0); PA(10:0/i-21:0); PA(10:0/i-22:0); PA(10:0/i-24:0); PA(10:0/LTE4); PA(10:0/PGD1); PA(10:0/PGD2); PA(10:0/PGE1); PA(10:0/PGE2); PA(10:0/PGF1alpha); PA(10:0/PGF2alpha); PA(10:0/PGJ2); PA(10:0/TXB2); PA(12:0/18:1(12Z)-2OH(9,10)); PA(12:0/18:1(12Z)-O(9S,10R)); PA(12:0/18:1(9Z)-O(12,13)); PA(12:0/18:2(10E,12Z)+=O(9)); PA(12:0/18:2(9Z,11E)+=O(13)); PA(12:0/18:3(10,12,15)-OH(9)); PA(12:0/18:3(9,11,15)-OH(13)); PA(12:0/20:3(5Z,8Z,11Z)-O(14R,15S)); PA(12:0/20:3(5Z,8Z,14Z)-O(11S,12R)); PA(12:0/20:3(6,8,11)-OH(5)); PA(12:0/20:3(8Z,11Z,14Z)-2OH(5,6)); PA(12:0/20:3(8Z,11Z,14Z)-O(5,6)); PA(12:0/20:4(5E,8Z,12Z,14Z)-OH(11R)); PA(12:0/20:4(5Z,7E,11Z,14Z)-OH(9)); PA(12:0/20:4(5Z,8Z,10E,14Z)-OH(12S)); PA(12:0/20:4(5Z,8Z,11Z,13E)+=O(15)); PA(12:0/20:4(5Z,8Z,11Z,13E)-OH(15S)); PA(12:0/20:4(5Z,8Z,11Z,14Z)-OH(16R)); PA(12:0/20:4(5Z,8Z,11Z,14Z)-OH(17)); PA(12:0/20:4(5Z,8Z,11Z,14Z)-OH(18R)); PA(12:0/20:4(5Z,8Z,11Z,14Z)-OH(19S)); PA(12:0/20:4(5Z,8Z,11Z,14Z)-OH(20)); PA(12:0/20:4(6E,8Z,11Z,13E)-2OH(5S,15S)); PA(12:0/20:4(6E,8Z,11Z,14Z)+=O(5)); PA(12:0/20:4(6E,8Z,11Z,14Z)-OH(5S)); PA(12:0/20:4(6Z,8E,10E,14Z)-2OH(5S,12R)); PA(12:0/20:4(7E,9E,11Z,13E)-3OH(5S,6R,15S)); PA(12:0/20:4(8Z,11Z,14Z,17Z)-2OH(5S,6R)); PA(12:0/20:5(5Z,8Z,10E,14Z,17Z)-OH(12)); PA(12:0/20:5(5Z,8Z,11Z,14Z,16E)-OH(18)); PA(12:0/20:5(5Z,8Z,11Z,14Z,16E)-OH(18R)); PA(12:0/20:5(6E,8Z,11Z,14Z,17Z)-OH(5)); PA(12:0/20:5(7Z,9Z,11E,13E,17Z)-3OH(5,6,15)); PA(12:0/22:5(4Z,7Z,10Z,13Z,19Z)-O(16,17)); PA(12:0/22:6(4Z,7Z,10Z,12E,16Z,19Z)-OH(14)); PA(12:0/22:6(4Z,7Z,10Z,13E,15E,19Z)-OH(17)); PA(12:0/22:6(4Z,7Z,11E,13Z,15E,19Z)-2OH(10S,17)); PA(12:0/22:6(4Z,8Z,10Z,13Z,16Z,19Z)-OH(7)); PA(12:0/22:6(5Z,7Z,10Z,13Z,16Z,19Z)-OH(4)); PA(12:0/22:6(5Z,8E,10Z,13Z,15E,19Z)-2OH(7S, 17S)); PA(12:0/5-iso PGF2VI); PA(12:0/6 keto-PGF1alpha); PA(12:0/LTE4); PA(12:0/PGD1); PA(12:0/PGD2); PA(12:0/PGE1); PA(12:0/PGE2); PA(12:0/PGF1alpha); PA(12:0/PGF2alpha); PA(12:0/PGJ2); PA(12:0/TXB2); PA(13:0/18:1(12Z)-2OH(9,10)); PA(13:0/18:1(12Z)-O(9S,10R)); PA(13:0/18:1(9Z)-O(12,13)); PA(13:0/18:2(10E,12Z)+=O(9)); PA(13:0/18:2(9Z,11E)+=O(13)); PA(13:0/18:3(10,12,15)-OH(9)); PA(13:0/18:3(9,11,15)-OH(13)); PA(13:0/20:3(5Z,11Z,14Z)-O(8,9)); PA(13:0/20:3(5Z,8Z,11Z)-O(14R,15S)); PA(13:0/20:3(5Z,8Z,14Z)-O(11S,12R)); PA(13:0/20:3(6,8,11)-OH(5)); PA(13:0/20:3(8Z,11Z,14Z)-2OH(5,6)); PA(13:0/20:3(8Z,11Z,14Z)-O(5,6)); PA(13:0/20:4(5E,8Z,12Z,14Z)-OH(11R)); PA(13:0/20:4(5Z,7E,11Z,14Z)-OH(9)); PA(13:0/20:4(5Z,8Z,10E,14Z)-OH(12S)); PA(13:0/20:4(5Z,8Z,11Z,13E)+=O(15)); PA(13:0/20:4(5Z,8Z,11Z,13E)-OH(15S)); PA(13:0/20:4(5Z,8Z,11Z,14Z)-OH(16R)); PA(13:0/20:4(5Z,8Z,11Z,14Z)-OH(17)); PA(13:0/20:4(5Z,8Z,11Z,14Z)-OH(18R)); PA(13:0/20:4(5Z,8Z,11Z,14Z)-OH(19S)); PA(13:0/20:4(5Z,8Z,11Z,14Z)-OH(20)); PA(13:0/20:4(6E,8Z,11Z,13E)-2OH(5S,15S)); PA(13:0/20:4(6E,8Z,11Z,14Z)+=O(5)); PA(13:0/20:4(6E,8Z,11Z,14Z)-OH(5S)); PA(13:0/20:4(6Z,8E,10E,14Z)-2OH(5S,12R)); PA(13:0/20:4(7E,9E,11Z,13E)-3OH(5S,6R,15S)); PA(13:0/20:4(8Z,11Z,14Z,17Z)-2OH(5S,6R)); PA(13:0/20:5(5Z,8Z,10E,14Z,17Z)-OH(12)); PA(13:0/20:5(5Z,8Z,11Z,14Z,16E)-OH(18)); PA(13:0/20:5(5Z,8Z,11Z,14Z,16E)-OH(18R)); PA(13:0/20:5(6E,8Z,11Z,14Z,17Z)-OH(5)); PA(13:0/20:5(7Z,9Z,11E,13E,17Z)-3OH(5,6,15)); PA(13:0/22:5(4Z,7Z,10Z,13Z,19Z)-O(16,17)); PA(13:0/22:6(4Z,7Z,10Z,12E,16Z,19Z)-OH(14)); PA(13:0/22:6(4Z,7Z,10Z,13E,15E,19Z)-OH(17)); PA(13:0/22:6(4Z,7Z,11E,13Z,15E,19Z)-2OH(10S,17)); PA(13:0/22:6(4Z,8Z,10Z,13Z,16Z,19Z)-OH(7)); PA(13:0/22:6(5Z,7Z,10Z,13Z,16Z,19Z)-OH(4)); PA(13:0/22:6(5Z,8E,10Z,13Z,15E,19Z)-2OH(7S, 17S)); PA(13:0/5-iso PGF2VI); PA(13:0/6 keto-PGF1alpha); PA(13:0/LTE4); PA(13:0/PGD1); PA(13:0/PGD2); PA(13:0/PGE1); PA(13:0/PGE2); PA(13:0/PGF1alpha); PA(13:0/PGF2alpha); PA(13:0/PGJ2); PA(13:0/TXB2); PA(14:0/18:1(12Z)-2OH(9,10)); PA(14:0/18:1(12Z)-O(9S,10R)); PA(14:0/18:1(9Z)-O(12,13)); PA(14:0/18:2(10E,12Z)+=O(9)); PA(14:0/18:2(9Z,11E)+=O(13)); PA(14:0/18:2(9Z,12Z)); PA(14:0/18:3(10,12,15)-OH(9)); PA(14:0/18:3(6Z,9Z,12Z)); PA(14:0/18:3(9,11,15)-OH(13)); PA(14:0/18:3(9Z,12Z,15Z)); PA(14:0/18:4(6Z,9Z,12Z,15Z)); PA(14:0/20:0); PA(14:0/20:2(11Z,14Z)); PA(14:0/20:3(5Z,11Z,14Z)-O(8,9)); PA(14:0/20:3(5Z,8Z,11Z)); PA(14:0/20:3(5Z,8Z,11Z)-O(14R,15S)); PA(14:0/20:3(5Z,8Z,14Z)-O(11S,12R)); PA(14:0/20:3(6,8,11)-OH(5)); PA(14:0/20:3(8Z,11Z,14Z)); PA(14:0/20:3(8Z,11Z,14Z)-2OH(5,6)); PA(14:0/20:3(8Z,11Z,14Z)-O(5,6)); PA(14:0/20:4(5E,8Z,12Z,14Z)-OH(11R)); PA(14:0/20:4(5Z,7E,11Z,14Z)-OH(9)); PA(14:0/20:4(5Z,8Z,10E,14Z)-OH(12S)); PA(14:0/20:4(5Z,8Z,11Z,13E)+=O(15)); PA(14:0/20:4(5Z,8Z,11Z,13E)-OH(15S)); PA(14:0/20:4(5Z,8Z,11Z,14Z)); PA(14:0/20:4(5Z,8Z,11Z,14Z)-OH(16R)); PA(14:0/20:4(5Z,8Z,11Z,14Z)-OH(17)); PA(14:0/20:4(5Z,8Z,11Z,14Z)-OH(18R)); PA(14:0/20:4(5Z,8Z,11Z,14Z)-OH(19S)); PA(14:0/20:4(5Z,8Z,11Z,14Z)-OH(20)); PA(14:0/20:4(6E,8Z,11Z,13E)-2OH(5S,15S)); PA(14:0/20:4(6E,8Z,11Z,14Z)+=O(5)); PA(14:0/20:4(6E,8Z,11Z,14Z)-OH(5S)); PA(14:0/20:4(6Z,8E,10E,14Z)-2OH(5S,12R)); PA(14:0/20:4(7E,9E,11Z,13E)-3OH(5S,6R,15S)); PA(14:0/20:4(8Z,11Z,14Z,17Z)); PA(14:0/20:4(8Z,11Z,14Z,17Z)-2OH(5S,6R)); PA(14:0/20:5(5Z,8Z,10E,14Z,17Z)-OH(12)); PA(14:0/20:5(5Z,8Z,11Z,14Z,16E)-OH(18)); PA(14:0/20:5(5Z,8Z,11Z,14Z,16E)-OH(18R)); PA(14:0/20:5(5Z,8Z,11Z,14Z,17Z)); PA(14:0/20:5(6E,8Z,11Z,14Z,17Z)-OH(5)); PA(14:0/20:5(7Z,9Z,11E,13E,17Z)-3OH(5,6,15)); PA(14:0/22:0); PA(14:0/22:1(13Z)); PA(14:0/22:2(13Z,16Z)); PA(14:0/22:4(7Z,10Z,13Z,16Z)); PA(14:0/22:5(4Z,7Z,10Z,13Z,16Z)); PA(14:0/22:5(4Z,7Z,10Z,13Z,19Z)-O(16,17)); PA(14:0/22:5(7Z,10Z,13Z,16Z,19Z)); PA(14:0/22:6(4Z,7Z,10Z,12E,16Z,19Z)-OH(14)); PA(14:0/22:6(4Z,7Z,10Z,13E,15E,19Z)-OH(17)); PA(14:0/22:6(4Z,7Z,10Z,13Z,16Z,19Z)); PA(14:0/22:6(4Z,7Z,11E,13Z,15E,19Z)-2OH(10S,17)); PA(14:0/22:6(4Z,8Z,10Z,13Z,16Z,19Z)-OH(7)); PA(14:0/22:6(5Z,7Z,10Z,13Z,16Z,19Z)-OH(4)); PA(14:0/22:6(5Z,8E,10Z,13Z,15E,19Z)-2OH(7S, 17S)); PA(14:0/24:0); PA(14:0/24:1(15Z)); PA(14:0/5-iso PGF2VI); PA(14:0/6 keto-PGF1alpha); PA(14:0/LTE4); PA(14:0/PGD1); PA(14:0/PGD2); PA(14:0/PGE1); PA(14:0/PGE2); PA(14:0/PGF1alpha); PA(14:0/PGF2alpha); PA(14:0/PGJ2); PA(14:0/TXB2); PA(14:1(9Z)/14:0); PA(14:1(9Z)/18:1(12Z)-2OH(9,10)); PA(14:1(9Z)/18:1(12Z)-O(9S,10R)); PA(14:1(9Z)/18:1(9Z)-O(12,13)); PA(14:1(9Z)/18:2(10E,12Z)+=O(9)); PA(14:1(9Z)/18:2(9Z,11E)+=O(13)); PA(14:1(9Z)/18:2(9Z,12Z)); PA(14:1(9Z)/18:3(10,12,15)-OH(9)); PA(14:1(9Z)/18:3(6Z,9Z,12Z)); PA(14:1(9Z)/18:3(9,11,15)-OH(13)); PA(14:1(9Z)/18:3(9Z,12Z,15Z)); PA(14:1(9Z)/18:4(6Z,9Z,12Z,15Z)); PA(14:1(9Z)/20:2(11Z,14Z)); PA(14:1(9Z)/20:3(5Z,11Z,14Z)-O(8,9)); PA(14:1(9Z)/20:3(5Z,8Z,11Z)); PA(14:1(9Z)/20:3(5Z,8Z,11Z)-O(14R,15S)); PA(14:1(9Z)/20:3(5Z,8Z,14Z)-O(11S,12R)); PA(14:1(9Z)/20:3(6,8,11)-OH(5)); PA(14:1(9Z)/20:3(8Z,11Z,14Z)); PA(14:1(9Z)/20:3(8Z,11Z,14Z)-2OH(5,6)); PA(14:1(9Z)/20:3(8Z,11Z,14Z)-O(5,6)); PA(14:1(9Z)/20:4(5E,8Z,12Z,14Z)-OH(11R)); PA(14:1(9Z)/20:4(5Z,7E,11Z,14Z)-OH(9)); PA(14:1(9Z)/20:4(5Z,8Z,10E,14Z)-OH(12S)); PA(14:1(9Z)/20:4(5Z,8Z,11Z,13E)+=O(15)); PA(14:1(9Z)/20:4(5Z,8Z,11Z,13E)-OH(15S)); PA(14:1(9Z)/20:4(5Z,8Z,11Z,14Z)); PA(14:1(9Z)/20:4(5Z,8Z,11Z,14Z)-OH(16R)); PA(14:1(9Z)/20:4(5Z,8Z,11Z,14Z)-OH(17)); PA(14:1(9Z)/20:4(5Z,8Z,11Z,14Z)-OH(18R)); PA(14:1(9Z)/20:4(5Z,8Z,11Z,14Z)-OH(19S)); PA(14:1(9Z)/20:4(5Z,8Z,11Z,14Z)-OH(20)); PA(14:1(9Z)/20:4(6E,8Z,11Z,13E)-2OH(5S,15S)); PA(14:1(9Z)/20:4(6E,8Z,11Z,14Z)+=O(5)); PA(14:1(9Z)/20:4(6E,8Z,11Z,14Z)-OH(5S)); PA(14:1(9Z)/20:4(6Z,8E,10E,14Z)-2OH(5S,12R)); PA(14:1(9Z)/20:4(7E,9E,11Z,13E)-3OH(5S,6R,15S)); PA(14:1(9Z)/20:4(8Z,11Z,14Z,17Z)); PA(14:1(9Z)/20:4(8Z,11Z,14Z,17Z)-2OH(5S,6R)); PA(14:1(9Z)/20:5(5Z,8Z,10E,14Z,17Z)-OH(12)); PA(14:1(9Z)/20:5(5Z,8Z,11Z,14Z,16E)-OH(18)); PA(14:1(9Z)/20:5(5Z,8Z,11Z,14Z,16E)-OH(18R)); PA(14:1(9Z)/20:5(5Z,8Z,11Z,14Z,17Z)); PA(14:1(9Z)/20:5(6E,8Z,11Z,14Z,17Z)-OH(5)); PA(14:1(9Z)/20:5(7Z,9Z,11E,13E,17Z)-3OH(5,6,15)); PA(14:1(9Z)/22:1(13Z)); PA(14:1(9Z)/22:2(13Z,16Z)); PA(14:1(9Z)/22:4(7Z,10Z,13Z,16Z)); PA(14:1(9Z)/22:5(4Z,7Z,10Z,13Z,16Z)); PA(14:1(9Z)/22:5(4Z,7Z,10Z,13Z,19Z)-O(16,17)); PA(14:1(9Z)/22:5(7Z,10Z,13Z,16Z,19Z)); PA(14:1(9Z)/22:6(4Z,7Z,10Z,12E,16Z,19Z)-OH(14)); PA(14:1(9Z)/22:6(4Z,7Z,10Z,13E,15E,19Z)-OH(17)); PA(14:1(9Z)/22:6(4Z,7Z,10Z,13Z,16Z,19Z)); PA(14:1(9Z)/22:6(4Z,7Z,11E,13Z,15E,19Z)-2OH(10S,17)); PA(14:1(9Z)/22:6(4Z,8Z,10Z,13Z,16Z,19Z)-OH(7)); PA(14:1(9Z)/22:6(5Z,7Z,10Z,13Z,16Z,19Z)-OH(4)); PA(14:1(9Z)/22:6(5Z,8E,10Z,13Z,15E,19Z)-2OH(7S, 17S)); PA(14:1(9Z)/24:0); PA(14:1(9Z)/24:1(15Z)); PA(14:1(9Z)/5-iso PGF2VI); PA(14:1(9Z)/6 keto-PGF1alpha); PA(14:1(9Z)/LTE4); PA(14:1(9Z)/PGD1); PA(14:1(9Z)/PGD2); PA(14:1(9Z)/PGE1); PA(14:1(9Z)/PGE2); PA(14:1(9Z)/PGF1alpha); PA(14:1(9Z)/PGF2alpha); PA(14:1(9Z)/PGJ2); PA(14:1(9Z)/TXB2); PA(15:0/14:0); PA(15:0/14:1(9Z)); PA(15:0/18:0); PA(15:0/18:1(12Z)-2OH(9,10)); PA(15:0/18:1(12Z)-O(9S,10R)); PA(15:0/18:1(9Z)-O(12,13)); PA(15:0/18:2(10E,12Z)+=O(9)); PA(15:0/18:2(9Z,11E)+=O(13)); PA(15:0/18:2(9Z,12Z)); PA(15:0/18:3(10,12,15)-OH(9)); PA(15:0/18:3(6Z,9Z,12Z)); PA(15:0/18:3(9,11,15)-OH(13)); PA(15:0/18:3(9Z,12Z,15Z)); PA(15:0/18:4(6Z,9Z,12Z,15Z)); PA(15:0/20:0); PA(15:0/20:2(11Z,14Z)); PA(15:0/20:3(5Z,11Z,14Z)-O(8,9)); PA(15:0/20:3(5Z,8Z,11Z)); PA(15:0/20:3(5Z,8Z,11Z)-O(14R,15S)); PA(15:0/20:3(5Z,8Z,14Z)-O(11S,12R)); PA(15:0/20:3(6,8,11)-OH(5)); PA(15:0/20:3(8Z,11Z,14Z)); PA(15:0/20:3(8Z,11Z,14Z)-2OH(5,6)); PA(15:0/20:3(8Z,11Z,14Z)-O(5,6)); PA(15:0/20:4(5E,8Z,12Z,14Z)-OH(11R)); PA(15:0/20:4(5Z,7E,11Z,14Z)-OH(9)); PA(15:0/20:4(5Z,8Z,10E,14Z)-OH(12S)); PA(15:0/20:4(5Z,8Z,11Z,13E)+=O(15)); PA(15:0/20:4(5Z,8Z,11Z,13E)-OH(15S)); PA(15:0/20:4(5Z,8Z,11Z,14Z)); PA(15:0/20:4(5Z,8Z,11Z,14Z)-OH(16R)); PA(15:0/20:4(5Z,8Z,11Z,14Z)-OH(17)); PA(15:0/20:4(5Z,8Z,11Z,14Z)-OH(18R)); PA(15:0/20:4(5Z,8Z,11Z,14Z)-OH(19S)); PA(15:0/20:4(5Z,8Z,11Z,14Z)-OH(20)); PA(15:0/20:4(6E,8Z,11Z,13E)-2OH(5S,15S)); PA(15:0/20:4(6E,8Z,11Z,14Z)+=O(5)); PA(15:0/20:4(6E,8Z,11Z,14Z)-OH(5S)); PA(15:0/20:4(6Z,8E,10E,14Z)-2OH(5S,12R)); PA(15:0/20:4(7E,9E,11Z,13E)-3OH(5S,6R,15S)); PA(15:0/20:4(8Z,11Z,14Z,17Z)); PA(15:0/20:4(8Z,11Z,14Z,17Z)-2OH(5S,6R)); PA(15:0/20:5(5Z,8Z,10E,14Z,17Z)-OH(12)); PA(15:0/20:5(5Z,8Z,11Z,14Z,16E)-OH(18)); PA(15:0/20:5(5Z,8Z,11Z,14Z,16E)-OH(18R)); PA(15:0/20:5(5Z,8Z,11Z,14Z,17Z)); PA(15:0/20:5(6E,8Z,11Z,14Z,17Z)-OH(5)); PA(15:0/20:5(7Z,9Z,11E,13E,17Z)-3OH(5,6,15)); PA(15:0/22:0); PA(15:0/22:1(13Z)); PA(15:0/22:2(13Z,16Z)); PA(15:0/22:4(7Z,10Z,13Z,16Z)); PA(15:0/22:5(4Z,7Z,10Z,13Z,16Z)); PA(15:0/22:5(4Z,7Z,10Z,13Z,19Z)-O(16,17)); PA(15:0/22:5(7Z,10Z,13Z,16Z,19Z)); PA(15:0/22:6(4Z,7Z,10Z,12E,16Z,19Z)-OH(14)); PA(15:0/22:6(4Z,7Z,10Z,13E,15E,19Z)-OH(17)); PA(15:0/22:6(4Z,7Z,10Z,13Z,16Z,19Z)); PA(15:0/22:6(4Z,7Z,11E,13Z,15E,19Z)-2OH(10S,17)); PA(15:0/22:6(4Z,8Z,10Z,13Z,16Z,19Z)-OH(7)); PA(15:0/22:6(5Z,7Z,10Z,13Z,16Z,19Z)-OH(4)); PA(15:0/22:6(5Z,8E,10Z,13Z,15E,19Z)-2OH(7S, 17S)); PA(15:0/24:0); PA(15:0/24:1(15Z)); PA(15:0/5-iso PGF2VI); PA(15:0/6 keto-PGF1alpha); PA(15:0/LTE4); PA(15:0/PGD1); PA(15:0/PGD2); PA(15:0/PGE1); PA(15:0/PGE2); PA(15:0/PGF1alpha); PA(15:0/PGF2alpha); PA(15:0/PGJ2); PA(15:0/TXB2); PA(16:0/14:0); PA(16:0/14:1(9Z)); PA(16:0/15:0); PA(16:0/18:1(12Z)-2OH(9,10)); PA(16:0/18:1(12Z)-O(9S,10R)); PA(16:0/18:1(9Z)-O(12,13)); PA(16:0/18:2(10E,12Z)+=O(9)); PA(16:0/18:2(9Z,11E)+=O(13)); PA(16:0/18:3(10,12,15)-OH(9)); PA(16:0/18:3(6Z,9Z,12Z)); PA(16:0/18:3(9,11,15)-OH(13)); PA(16:0/18:3(9Z,12Z,15Z)); PA(16:0/18:4(6Z,9Z,12Z,15Z)); PA(16:0/20:0); PA(16:0/20:2(11Z,14Z)); PA(16:0/20:3(5Z,11Z,14Z)-O(8,9)); PA(16:0/20:3(5Z,8Z,11Z)); PA(16:0/20:3(5Z,8Z,11Z)-O(14R,15S)); PA(16:0/20:3(5Z,8Z,14Z)-O(11S,12R)); PA(16:0/20:3(6,8,11)-OH(5)); PA(16:0/20:3(8Z,11Z,14Z)); PA(16:0/20:3(8Z,11Z,14Z)-2OH(5,6)); PA(16:0/20:3(8Z,11Z,14Z)-O(5,6)); PA(16:0/20:4(5E,8Z,12Z,14Z)-OH(11R)); PA(16:0/20:4(5Z,7E,11Z,14Z)-OH(9)); PA(16:0/20:4(5Z,8Z,10E,14Z)-OH(12S)); PA(16:0/20:4(5Z,8Z,11Z,13E)+=O(15)); PA(16:0/20:4(5Z,8Z,11Z,13E)-OH(15S)); PA(16:0/20:4(5Z,8Z,11Z,14Z)); PA(16:0/20:4(5Z,8Z,11Z,14Z)-OH(16R)); PA(16:0/20:4(5Z,8Z,11Z,14Z)-OH(17)); PA(16:0/20:4(5Z,8Z,11Z,14Z)-OH(18R)); PA(16:0/20:4(5Z,8Z,11Z,14Z)-OH(19S)); PA(16:0/20:4(5Z,8Z,11Z,14Z)-OH(20)); PA(16:0/20:4(6E,8Z,11Z,13E)-2OH(5S,15S)); PA(16:0/20:4(6E,8Z,11Z,14Z)+=O(5)); PA(16:0/20:4(6E,8Z,11Z,14Z)-OH(5S)); PA(16:0/20:4(6Z,8E,10E,14Z)-2OH(5S,12R)); PA(16:0/20:4(7E,9E,11Z,13E)-3OH(5S,6R,15S)); PA(16:0/20:4(8Z,11Z,14Z,17Z)); PA(16:0/20:4(8Z,11Z,14Z,17Z)-2OH(5S,6R)); PA(16:0/20:5(5Z,8Z,10E,14Z,17Z)-OH(12)); PA(16:0/20:5(5Z,8Z,11Z,14Z,16E)-OH(18)); PA(16:0/20:5(5Z,8Z,11Z,14Z,16E)-OH(18R)); PA(16:0/20:5(5Z,8Z,11Z,14Z,17Z)); PA(16:0/20:5(6E,8Z,11Z,14Z,17Z)-OH(5)); PA(16:0/20:5(7Z,9Z,11E,13E,17Z)-3OH(5,6,15)); PA(16:0/22:0); PA(16:0/22:1(13Z)); PA(16:0/22:2(13Z,16Z)); PA(16:0/22:4(7Z,10Z,13Z,16Z)); PA(16:0/22:5(4Z,7Z,10Z,13Z,16Z)); PA(16:0/22:5(4Z,7Z,10Z,13Z,19Z)-O(16,17)); PA(16:0/22:5(7Z,10Z,13Z,16Z,19Z)); PA(16:0/22:6(4Z,7Z,10Z,12E,16Z,19Z)-OH(14)); PA(16:0/22:6(4Z,7Z,10Z,13E,15E,19Z)-OH(17)); PA(16:0/22:6(4Z,7Z,10Z,13Z,16Z,19Z)); PA(16:0/22:6(4Z,7Z,11E,13Z,15E,19Z)-2OH(10S,17)); PA(16:0/22:6(4Z,8Z,10Z,13Z,16Z,19Z)-OH(7)); PA(16:0/22:6(5Z,7Z,10Z,13Z,16Z,19Z)-OH(4)); PA(16:0/22:6(5Z,8E,10Z,13Z,15E,19Z)-2OH(7S, 17S)); PA(16:0/24:0); PA(16:0/24:1(15Z)); PA(16:0/5-iso PGF2VI); PA(16:0/6 keto-PGF1alpha); PA(16:0/LTE4); PA(16:0/PGD1); PA(16:0/PGD2); PA(16:0/PGE1); PA(16:0/PGE2); PA(16:0/PGF1alpha); PA(16:0/PGF2alpha); PA(16:0/PGJ2); PA(16:0/TXB2); PA(16:1(9Z)/14:0); PA(16:1(9Z)/14:1(9Z)); PA(16:1(9Z)/15:0); PA(16:1(9Z)/16:0); PA(16:1(9Z)/18:1(12Z)-2OH(9,10)); PA(16:1(9Z)/18:1(12Z)-O(9S,10R)); PA(16:1(9Z)/18:1(9Z)-O(12,13)); PA(16:1(9Z)/18:2(10E,12Z)+=O(9)); PA(16:1(9Z)/18:2(9Z,11E)+=O(13)); PA(16:1(9Z)/18:2(9Z,12Z)); PA(16:1(9Z)/18:3(10,12,15)-OH(9)); PA(16:1(9Z)/18:3(6Z,9Z,12Z)); PA(16:1(9Z)/18:3(9,11,15)-OH(13)); PA(16:1(9Z)/18:3(9Z,12Z,15Z)); PA(16:1(9Z)/18:4(6Z,9Z,12Z,15Z)); PA(16:1(9Z)/20:2(11Z,14Z)); PA(16:1(9Z)/20:3(5Z,11Z,14Z)-O(8,9)); PA(16:1(9Z)/20:3(5Z,8Z,11Z)); PA(16:1(9Z)/20:3(5Z,8Z,11Z)-O(14R,15S)); PA(16:1(9Z)/20:3(5Z,8Z,14Z)-O(11S,12R)); PA(16:1(9Z)/20:3(6,8,11)-OH(5)); PA(16:1(9Z)/20:3(8Z,11Z,14Z)); PA(16:1(9Z)/20:3(8Z,11Z,14Z)-2OH(5,6)); PA(16:1(9Z)/20:3(8Z,11Z,14Z)-O(5,6)); PA(16:1(9Z)/20:4(5E,8Z,12Z,14Z)-OH(11R)); PA(16:1(9Z)/20:4(5Z,7E,11Z,14Z)-OH(9)); PA(16:1(9Z)/20:4(5Z,8Z,10E,14Z)-OH(12S)); PA(16:1(9Z)/20:4(5Z,8Z,11Z,13E)+=O(15)); PA(16:1(9Z)/20:4(5Z,8Z,11Z,13E)-OH(15S)); PA(16:1(9Z)/20:4(5Z,8Z,11Z,14Z)); PA(16:1(9Z)/20:4(5Z,8Z,11Z,14Z)-OH(16R)); PA(16:1(9Z)/20:4(5Z,8Z,11Z,14Z)-OH(17)); PA(16:1(9Z)/20:4(5Z,8Z,11Z,14Z)-OH(18R)); PA(16:1(9Z)/20:4(5Z,8Z,11Z,14Z)-OH(19S)); PA(16:1(9Z)/20:4(5Z,8Z,11Z,14Z)-OH(20)); PA(16:1(9Z)/20:4(6E,8Z,11Z,13E)-2OH(5S,15S)); PA(16:1(9Z)/20:4(6E,8Z,11Z,14Z)+=O(5)); PA(16:1(9Z)/20:4(6E,8Z,11Z,14Z)-OH(5S)); PA(16:1(9Z)/20:4(6Z,8E,10E,14Z)-2OH(5S,12R)); PA(16:1(9Z)/20:4(7E,9E,11Z,13E)-3OH(5S,6R,15S)); PA(16:1(9Z)/20:4(8Z,11Z,14Z,17Z)); PA(16:1(9Z)/20:4(8Z,11Z,14Z,17Z)-2OH(5S,6R)); PA(16:1(9Z)/20:5(5Z,8Z,10E,14Z,17Z)-OH(12)); PA(16:1(9Z)/20:5(5Z,8Z,11Z,14Z,16E)-OH(18)); PA(16:1(9Z)/20:5(5Z,8Z,11Z,14Z,16E)-OH(18R)); PA(16:1(9Z)/20:5(5Z,8Z,11Z,14Z,17Z)); PA(16:1(9Z)/20:5(6E,8Z,11Z,14Z,17Z)-OH(5)); PA(16:1(9Z)/20:5(7Z,9Z,11E,13E,17Z)-3OH(5,6,15)); PA(16:1(9Z)/22:0); PA(16:1(9Z)/22:1(13Z)); PA(16:1(9Z)/22:2(13Z,16Z)); PA(16:1(9Z)/22:4(7Z,10Z,13Z,16Z)); PA(16:1(9Z)/22:5(4Z,7Z,10Z,13Z,16Z)); PA(16:1(9Z)/22:5(4Z,7Z,10Z,13Z,19Z)-O(16,17)); PA(16:1(9Z)/22:5(7Z,10Z,13Z,16Z,19Z)); PA(16:1(9Z)/22:6(4Z,7Z,10Z,12E,16Z,19Z)-OH(14)); PA(16:1(9Z)/22:6(4Z,7Z,10Z,13E,15E,19Z)-OH(17)); PA(16:1(9Z)/22:6(4Z,7Z,10Z,13Z,16Z,19Z)); PA(16:1(9Z)/22:6(4Z,7Z,11E,13Z,15E,19Z)-2OH(10S,17)); PA(16:1(9Z)/22:6(4Z,8Z,10Z,13Z,16Z,19Z)-OH(7)); PA(16:1(9Z)/22:6(5Z,7Z,10Z,13Z,16Z,19Z)-OH(4)); PA(16:1(9Z)/22:6(5Z,8E,10Z,13Z,15E,19Z)-2OH(7S, 17S)); PA(16:1(9Z)/24:0); PA(16:1(9Z)/24:1(15Z)); PA(16:1(9Z)/5-iso PGF2VI); PA(16:1(9Z)/6 keto-PGF1alpha); PA(16:1(9Z)/LTE4); PA(16:1(9Z)/PGD1); PA(16:1(9Z)/PGD2); PA(16:1(9Z)/PGE1); PA(16:1(9Z)/PGE2); PA(16:1(9Z)/PGF1alpha); PA(16:1(9Z)/PGF2alpha); PA(16:1(9Z)/PGJ2); PA(16:1(9Z)/TXB2); PA(17:0/18:1(12Z)-2OH(9,10)); PA(17:0/18:1(12Z)-O(9S,10R)); PA(17:0/18:1(9Z)-O(12,13)); PA(17:0/18:2(10E,12Z)+=O(9)); PA(17:0/18:2(9Z,11E)+=O(13)); PA(17:0/18:3(10,12,15)-OH(9)); PA(17:0/18:3(9,11,15)-OH(13)); PA(17:0/20:3(5Z,11Z,14Z)-O(8,9)); PA(17:0/20:3(5Z,8Z,11Z)-O(14R,15S)); PA(17:0/20:3(5Z,8Z,14Z)-O(11S,12R)); PA(17:0/20:3(6,8,11)-OH(5)); PA(17:0/20:3(8Z,11Z,14Z)-2OH(5,6)); PA(17:0/20:3(8Z,11Z,14Z)-O(5,6)); PA(17:0/20:4(5E,8Z,12Z,14Z)-OH(11R)); PA(17:0/20:4(5Z,7E,11Z,14Z)-OH(9)); PA(17:0/20:4(5Z,8Z,10E,14Z)-OH(12S)); PA(17:0/20:4(5Z,8Z,11Z,13E)+=O(15)); PA(17:0/20:4(5Z,8Z,11Z,13E)-OH(15S)); PA(17:0/20:4(5Z,8Z,11Z,14Z)-OH(16R)); PA(17:0/20:4(5Z,8Z,11Z,14Z)-OH(17)); PA(17:0/20:4(5Z,8Z,11Z,14Z)-OH(18R)); PA(17:0/20:4(5Z,8Z,11Z,14Z)-OH(19S)); PA(17:0/20:4(5Z,8Z,11Z,14Z)-OH(20)); PA(17:0/20:4(6E,8Z,11Z,13E)-2OH(5S,15S)); PA(17:0/20:4(6E,8Z,11Z,14Z)+=O(5)); PA(17:0/20:4(6E,8Z,11Z,14Z)-OH(5S)); PA(17:0/20:4(6Z,8E,10E,14Z)-2OH(5S,12R)); PA(17:0/20:4(7E,9E,11Z,13E)-3OH(5S,6R,15S)); PA(17:0/20:4(8Z,11Z,14Z,17Z)-2OH(5S,6R)); PA(17:0/20:5(5Z,8Z,10E,14Z,17Z)-OH(12)); PA(17:0/20:5(5Z,8Z,11Z,14Z,16E)-OH(18)); PA(17:0/20:5(5Z,8Z,11Z,14Z,16E)-OH(18R)); PA(17:0/20:5(6E,8Z,11Z,14Z,17Z)-OH(5)); PA(17:0/20:5(7Z,9Z,11E,13E,17Z)-3OH(5,6,15)); PA(17:0/22:5(4Z,7Z,10Z,13Z,19Z)-O(16,17)); PA(17:0/22:6(4Z,7Z,10Z,12E,16Z,19Z)-OH(14)); PA(17:0/22:6(4Z,7Z,10Z,13E,15E,19Z)-OH(17)); PA(17:0/22:6(4Z,7Z,11E,13Z,15E,19Z)-2OH(10S,17)); PA(17:0/22:6(4Z,8Z,10Z,13Z,16Z,19Z)-OH(7)); PA(17:0/22:6(5Z,7Z,10Z,13Z,16Z,19Z)-OH(4)); PA(17:0/22:6(5Z,8E,10Z,13Z,15E,19Z)-2OH(7S, 17S)); PA(17:0/5-iso PGF2VI); PA(17:0/6 keto-PGF1alpha); PA(17:0/LTE4); PA(17:0/PGD1); PA(17:0/PGD2); PA(17:0/PGE1); PA(17:0/PGE2); PA(17:0/PGF1alpha); PA(17:0/PGF2alpha); PA(17:0/PGJ2); PA(17:0/TXB2); PA(18:0/14:0); PA(18:0/14:1(9Z)); PA(18:0/15:0); PA(18:0/16:0); PA(18:0/16:1(9Z)); PA(18:0/18:1(12Z)-2OH(9,10)); PA(18:0/18:1(12Z)-O(9S,10R)); PA(18:0/18:1(9Z)-O(12,13)); PA(18:0/18:2(10E,12Z)+=O(9)); PA(18:0/18:2(9Z,11E)+=O(13)); PA(18:0/18:3(10,12,15)-OH(9)); PA(18:0/18:3(6Z,9Z,12Z)); PA(18:0/18:3(9,11,15)-OH(13)); PA(18:0/18:3(9Z,12Z,15Z)); PA(18:0/18:4(6Z,9Z,12Z,15Z)); PA(18:0/20:0); PA(18:0/20:1(11Z)); PA(18:0/20:2(11Z,14Z)); PA(18:0/20:3(5Z,11Z,14Z)-O(8,9)); PA(18:0/20:3(5Z,8Z,11Z)); PA(18:0/20:3(5Z,8Z,11Z)-O(14R,15S)); PA(18:0/20:3(5Z,8Z,14Z)-O(11S,12R)); PA(18:0/20:3(6,8,11)-OH(5)); PA(18:0/20:3(8Z,11Z,14Z)); PA(18:0/20:3(8Z,11Z,14Z)-2OH(5,6)); PA(18:0/20:3(8Z,11Z,14Z)-O(5,6)); PA(18:0/20:4(5E,8Z,12Z,14Z)-OH(11R)); PA(18:0/20:4(5Z,7E,11Z,14Z)-OH(9)); PA(18:0/20:4(5Z,8Z,10E,14Z)-OH(12S)); PA(18:0/20:4(5Z,8Z,11Z,13E)+=O(15)); PA(18:0/20:4(5Z,8Z,11Z,13E)-OH(15S)); PA(18:0/20:4(5Z,8Z,11Z,14Z)); PA(18:0/20:4(5Z,8Z,11Z,14Z)-OH(16R)); PA(18:0/20:4(5Z,8Z,11Z,14Z)-OH(17)); PA(18:0/20:4(5Z,8Z,11Z,14Z)-OH(18R)); PA(18:0/20:4(5Z,8Z,11Z,14Z)-OH(19S)); PA(18:0/20:4(5Z,8Z,11Z,14Z)-OH(20)); PA(18:0/20:4(6E,8Z,11Z,13E)-2OH(5S,15S)); PA(18:0/20:4(6E,8Z,11Z,14Z)+=O(5)); PA(18:0/20:4(6E,8Z,11Z,14Z)-OH(5S)); PA(18:0/20:4(6Z,8E,10E,14Z)-2OH(5S,12R)); PA(18:0/20:4(7E,9E,11Z,13E)-3OH(5S,6R,15S)); PA(18:0/20:4(8Z,11Z,14Z,17Z)); PA(18:0/20:4(8Z,11Z,14Z,17Z)-2OH(5S,6R)); PA(18:0/20:5(5Z,8Z,10E,14Z,17Z)-OH(12)); PA(18:0/20:5(5Z,8Z,11Z,14Z,16E)-OH(18)); PA(18:0/20:5(5Z,8Z,11Z,14Z,16E)-OH(18R)); PA(18:0/20:5(5Z,8Z,11Z,14Z,17Z)); PA(18:0/20:5(6E,8Z,11Z,14Z,17Z)-OH(5)); PA(18:0/20:5(7Z,9Z,11E,13E,17Z)-3OH(5,6,15)); PA(18:0/22:0); PA(18:0/22:1(13Z)); PA(18:0/22:2(13Z,16Z)); PA(18:0/22:4(7Z,10Z,13Z,16Z)); PA(18:0/22:5(4Z,7Z,10Z,13Z,16Z)); PA(18:0/22:5(4Z,7Z,10Z,13Z,19Z)-O(16,17)); PA(18:0/22:5(7Z,10Z,13Z,16Z,19Z)); PA(18:0/22:6(4Z,7Z,10Z,12E,16Z,19Z)-OH(14)); PA(18:0/22:6(4Z,7Z,10Z,13E,15E,19Z)-OH(17)); PA(18:0/22:6(4Z,7Z,10Z,13Z,16Z,19Z)); PA(18:0/22:6(4Z,7Z,11E,13Z,15E,19Z)-2OH(10S,17)); PA(18:0/22:6(4Z,8Z,10Z,13Z,16Z,19Z)-OH(7)); PA(18:0/22:6(5Z,7Z,10Z,13Z,16Z,19Z)-OH(4)); PA(18:0/22:6(5Z,8E,10Z,13Z,15E,19Z)-2OH(7S, 17S)); PA(18:0/24:0); PA(18:0/24:1(15Z)); PA(18:0/5-iso PGF2VI); PA(18:0/6 keto-PGF1alpha); PA(18:0/LTE4); PA(18:0/PGD1); PA(18:0/PGD2); PA(18:0/PGE1); PA(18:0/PGE2); PA(18:0/PGF1alpha); PA(18:0/PGF2alpha); PA(18:0/PGJ2); PA(18:0/TXB2); PA(18:1(11Z)/14:0); PA(18:1(11Z)/14:1(9Z)); PA(18:1(11Z)/15:0); PA(18:1(11Z)/16:0); PA(18:1(11Z)/16:1(9Z)); PA(18:1(11Z)/18:0); PA(18:1(11Z)/18:1(12Z)-2OH(9,10)); PA(18:1(11Z)/18:1(12Z)-O(9S,10R)); PA(18:1(11Z)/18:1(9Z)-O(12,13)); PA(18:1(11Z)/18:2(10E,12Z)+=O(9)); PA(18:1(11Z)/18:2(9Z,11E)+=O(13)); PA(18:1(11Z)/18:2(9Z,12Z)); PA(18:1(11Z)/18:3(10,12,15)-OH(9)); PA(18:1(11Z)/18:3(6Z,9Z,12Z)); PA(18:1(11Z)/18:3(9,11,15)-OH(13)); PA(18:1(11Z)/18:3(9Z,12Z,15Z)); PA(18:1(11Z)/18:4(6Z,9Z,12Z,15Z)); PA(18:1(11Z)/20:0); PA(18:1(11Z)/20:1(11Z)); PA(18:1(11Z)/20:2(11Z,14Z)); PA(18:1(11Z)/20:3(5Z,11Z,14Z)-O(8,9)); PA(18:1(11Z)/20:3(5Z,8Z,11Z)); PA(18:1(11Z)/20:3(5Z,8Z,11Z)-O(14R,15S)); PA(18:1(11Z)/20:3(5Z,8Z,14Z)-O(11S,12R)); PA(18:1(11Z)/20:3(6,8,11)-OH(5)); PA(18:1(11Z)/20:3(8Z,11Z,14Z)); PA(18:1(11Z)/20:3(8Z,11Z,14Z)-2OH(5,6)); PA(18:1(11Z)/20:3(8Z,11Z,14Z)-O(5,6)); PA(18:1(11Z)/20:4(5E,8Z,12Z,14Z)-OH(11R)); PA(18:1(11Z)/20:4(5Z,7E,11Z,14Z)-OH(9)); PA(18:1(11Z)/20:4(5Z,8Z,10E,14Z)-OH(12S))